AGORA2 Pseudomonas putida LS46: Ascorbate and aldarate metabolism
Organism: Pseudomonas putida LS46
4 reactions and 3 genes.
Reactions are grouped by the subsystem they have in other AGORA2 strains.

- D-Galactarate => 5-Dehydro-4-deoxy-D-glucarate + Water in the cytoplasm. galactarate dehydratase (EC 4.2.1.42), encoded by PPUTLS46_RS02025.
- 5-Dehydro-4-deoxy-D-glucarate + proton => 2,5-Dioxopentanoate + Carbon dioxide + Water in the cytoplasm. 5-Dehydro-4-deoxy-D-glucarate hydro-lyase (decarboxylating), irreversible, encoded by PPUTLS46_RS02035.
- D-glucarate(2-) => 5-Dehydro-4-deoxy-D-glucarate + Water in the cytoplasm. glucarate dehydratase (EC 4.2.1.40), encoded by PPUTLS46_RS06945.
- D-glucarate(2-) => 2-Dehydro-3-deoxy-D-glucarate + Water in the cytoplasm. D-glucarate hydro-lyase (EC 4.2.1.40), encoded by PPUTLS46_RS06945.